AGORA2 Enterococcus faecalis ATCC 10100: Vitamin B2 metabolism
Organism: Enterococcus faecalis ATCC 10100
7 reactions and 11 genes.

1. diaminohydroxyphosphoribosylaminopyrimidine deaminase (DHPPDA), EC 3.5.4.26
   2,5-Diamino-6-hydroxy-4-(5-phosphoribosylamino)-pyrimidine + H2O + H+ -> 5-Amino-6-(5-phosphoribosylamino)uracil + Ammonium  (cytosol)
   Genes: WP_002372189.1

2. Ferroxidase (FERO), EC 1.16.3.1
   4 Fe2+ + 4 H+ + O2 -> 4 Fe3+ + 2 H2O  (cytosol)
   Genes: WOW_RS17750

3. GTP diphosphokinase (GTPDPK), EC 2.7.6.5
   ATP + GTP -> AMP + Guanosine 3-diphosphate 5-triphosphate + H+  (cytosol)
   Genes: WOW_RS12705 or (WOW_RS15170 or WP_002357079.1 or WP_002356484.1)

4. 5-Nucleotidase (dTMP) (NTD5_a), EC 3.1.3.35, 3.1.3.5, 3.1.3.89
   H2O + NMN -> phosphate + N-Ribosylnicotinamide  (cytosol)
   Genes: WP_002386325.1 or WOW_RS03950

5. Riboflavin Kinase (RBFK), EC 2.7.1.26
   ATP + Riboflavin -> ADP + FMN + H+  (cytosol)
   Genes: 1169312.3.1289_17_19.peg

6. FMN Adenylyltransferase (FMNAT), EC 2.7.7.2
   ATP + FMN + H+ -> FAD + Diphosphate  (cytosol)
   Genes: 1169312.3.1289_17_19.peg

7. FMN reductase (FMNRx), EC 1.5.1.29
   FMN + H+ + NADH -> Reduced FMN + NAD+  (cytosol)
   Genes: WP_002365723.1 or WP_002365529.1

Genes: WP_002372189.1, WOW_RS17750, 1169312.3.1289_17_19.peg, WP_002365723.1, WP_002365529.1, WOW_RS12705, WOW_RS15170, WP_002357079.1, WP_002356484.1, WP_002386325.1, WOW_RS03950